PWY-8404 in an organism or community that the file does not name
Subsystem of filtered-Reactions.tbl (DriesClose/Validation-PaRMMoSaHN), a genome-scale metabolic model of an organism or community that the file does not name. It holds 18 reactions and 8 genes.

1. 2-phospho-D-glycerate hydro-lyase (phosphoenolpyruvate-forming) (rxn00459_c0), EC 4.2.1.11
   2-Phospho-D-glycerate <-> H2O + Phosphoenolpyruvate  (cytosol)
   Genes: KMAKEL_01770 or KMAKEL_20325

2. ATP:pyruvate 2-O-phosphotransferase (rxn00148_c0), EC 2.7.1.40
   H+ + ADP + Phosphoenolpyruvate -> Pyruvate + ATP  (cytosol)
   Genes: KMAKEL_13510

3. GTP:pyruvate 2-O-phosphotransferase (rxn00304_c0), EC 2.7.1.40
   H+ + Phosphoenolpyruvate + GDP -> Pyruvate + GTP  (cytosol)
   Genes: KMAKEL_13510

4. CTP:pyruvate 2-O-phosphotransferase (rxn00411_c0), EC 2.7.1.40
   H+ + Phosphoenolpyruvate + CDP -> Pyruvate + CTP  (cytosol)
   Genes: KMAKEL_13510

5. UTP:pyruvate 2-O-phosphotransferase (rxn00460_c0), EC 2.7.1.40
   H+ + UDP + Phosphoenolpyruvate -> Pyruvate + UTP  (cytosol)
   Genes: KMAKEL_13510

6. ITP:pyruvate 2-O-phosphotransferase (rxn00517_c0), EC 2.7.1.40
   H+ + Phosphoenolpyruvate + IDP -> Pyruvate + ITP  (cytosol)
   Genes: KMAKEL_13510

7. dATP:pyruvate 2-O-phosphotransferase (rxn00840_c0), EC 2.7.1.40
   H+ + Phosphoenolpyruvate + dADP -> Pyruvate + dATP  (cytosol)
   Genes: KMAKEL_13510

8. dGTP:pyruvate 2-O-phosphotransferase (rxn01354_c0), EC 2.7.1.40
   H+ + Phosphoenolpyruvate + dGDP -> Pyruvate + dGTP  (cytosol)
   Genes: KMAKEL_13510

9. NTP:pyruvate O2-phosphotransferase (rxn01667_c0), EC 2.7.1.40
   H+ + Phosphoenolpyruvate + NDP -> Pyruvate + NTP  (cytosol)
   Genes: KMAKEL_13510

10. D-fructose-1,6-bisphosphate D-glyceraldehyde-3-phosphate-lyase (glycerone-phosphate-forming) (rxn00786_c0), EC 4.1.2.13, 4.1.2.7
   D-fructose-1,6-bisphosphate <-> Glycerone-phosphate + Glyceraldehyde3-phosphate  (cytosol)
   Genes: KMAKEL_03410

11. D-glyceraldehyde-3-phosphate aldose-ketose-isomerase (rxn00747_c0), EC 5.3.1.1
   Glyceraldehyde3-phosphate <-> Glycerone-phosphate  (cytosol)
   Genes: KMAKEL_15715

12. Sedoheptulose 1,7-bisphosphate D-glyceraldehyde-3-phosphate-lyase (rxn01334_c0), EC 4.1.2.13, 4.1.2.7
   Sedoheptulose 1,7-bisphosphate <-> Glycerone-phosphate + D-Erythrose4-phosphate  (cytosol)
   Genes: KMAKEL_03410

13. D-Fructose 1-phosphate D-glyceraldehyde-3-phosphate-lyase (rxn01870_c0), EC 4.1.2.13, 4.1.2.7
   D-fructose-1-phosphate <-> Glycerone-phosphate + D-Glyceraldehyde  (cytosol)
   Genes: KMAKEL_03410

14. beta-D-fructose-1,6-bisphosphate D-glyceraldehyde-3-phosphate-lyase (glycerone-phosphate-forming) (rxn15116_c0), EC 4.1.2.13, 4.1.2.7
   1,6-di-O-phosphonato-beta-D-fructofuranose <-> Glycerone-phosphate + Glyceraldehyde3-phosphate  (cytosol)
   Genes: KMAKEL_03410

15. D-Glyceraldehyde-3-phosphate:NAD+ oxidoreductase(phosphorylating) (rxn00781_c0), EC 1.2.1.12
   Phosphate + NAD + Glyceraldehyde3-phosphate <-> H+ + NADH + 1,3-Bisphospho-D-glycerate  (cytosol)
   Genes: KMAKEL_15705

16. ATP:3-phospho-D-glycerate 1-phosphotransferase (rxn01100_c0), EC 2.7.2.3
   ATP + 3-Phosphoglycerate <-> ADP + 1,3-Bisphospho-D-glycerate  (cytosol)
   Genes: KMAKEL_15710

17. 2-Phospho-D-glycerate 2,3-phosphomutase (rxn01106_c0), EC 5.4.2.12
   2-Phospho-D-glycerate <-> 3-Phosphoglycerate  (cytosol)
   Genes: KMAKEL_15750

18. 3-Phospho-D-erythronate hydro-lyase (rxn02936_c0), EC 4.2.1.11
   3-Phospho-D-erythronate <-> H2O + Phosphoenol-4-deoxy-3-tetrulosonate  (cytosol)
   Genes: KMAKEL_01770 or KMAKEL_20325